A KEGG organism pathway
Organism: Rhodococcus sp. WB9 (Prokaryotes > Bacteria > Actinomycetota > Rhodococcus)
Derived from the reference map by orthology, which does not show that the pathway is active here.

Reaction sequence 1 (genes listed for only part of it)
1) L-Aspartate => 4-Phospho-L-aspartate. ATP + L-Aspartate <=> ADP + 4-Phospho-L-aspartate (R00480, EC 2.7.2.4). Catalysed by aspartate kinase: FND50_03695.
2) 4-Phospho-L-aspartate => L-Aspartate 4-semialdehyde. L-Aspartate 4-semialdehyde + Orthophosphate + NADP+ <=> 4-Phospho-L-aspartate + NADPH + H+ (R02291, EC 1.2.1.11). Catalysed by aspartate-semialdehyde dehydrogenase: FND50_03700.
3) L-Aspartate 4-semialdehyde <=> L-Homoserine. L-Homoserine + NAD+ <=> L-Aspartate 4-semialdehyde + NADH + H+ (R01773, EC 1.1.1.3). Catalysed by homoserine dehydrogenase: FND50_25755. Alternatively: L-Homoserine + NADP+ <=> L-Aspartate 4-semialdehyde + NADPH + H+ (R01775, EC 1.1.1.3). Catalysed by homoserine dehydrogenase: FND50_25755.
4) L-Homoserine <=> O-Succinyl-L-homoserine. Succinyl-CoA + L-Homoserine <=> CoA + O-Succinyl-L-homoserine (R01777, EC 2.3.1.46). Catalysed by homoserine O-acetyltransferase/O-succinyltransferase: FND50_13710.
5) O-Succinyl-L-homoserine => L-Cystathionine. O-Succinyl-L-homoserine + L-Cysteine <=> L-Cystathionine + Succinate (R03260, EC 2.5.1.48). Catalysed by cystathionine gamma-synthase: FND50_11545.
6) From the product of step 3: L-Homoserine => O-Phospho-L-homoserine. ATP + L-Homoserine <=> ADP + O-Phospho-L-homoserine (R01771, EC 2.7.1.39). Catalysed by homoserine kinase: FND50_25745.
7) O-Phospho-L-homoserine => L-Cystathionine. Reaction R13363. No gene is listed for this step.
8) L-Cystathionine => L-Homocysteine. L-Cystathionine + H2O <=> L-Homocysteine + Ammonia + Pyruvate (R01286, EC 4.4.1.13). Catalysed by cysteine-S-conjugate beta-lyase: FND50_19100.
9) L-Homocysteine => L-Methionine. 5-Methyltetrahydrofolate + L-Homocysteine <=> Tetrahydrofolate + L-Methionine (R00946, EC 2.1.1.13). Catalysed by 5-methyltetrahydrofolate--homocysteine methyltransferase: metH (FND50_22260). Alternatively: 5-Methyltetrahydropteroyltri-L-glutamate + L-Homocysteine <=> Tetrahydropteroyltri-L-glutamate + L-Methionine (R04405, EC 2.1.1.14). Catalysed by 5-methyltetrahydropteroyltriglutamate--homocysteine methyltransferase: metE (FND50_07380), metE (FND50_28795).

Reaction sequence 2
1) L-Methionine => S-Adenosyl-L-methionine. Orthophosphate + Diphosphate + S-Adenosyl-L-methionine <=> ATP + L-Methionine + H2O (R00177, EC 2.5.1.6). Catalysed by S-adenosylmethionine synthetase: FND50_17890.
2) S-Adenosyl-L-methionine => S-Adenosyl-L-homocysteine. S-Adenosyl-L-methionine + DNA cytosine <=> S-Adenosyl-L-homocysteine + 5-Methylcytosine in DNA (R04858, EC 2.1.1.37). Catalysed by DNA (cytosine-5)-methyltransferase 1: dcm (FND50_02975).
3) S-Adenosyl-L-homocysteine => L-Homocysteine. S-Adenosyl-L-homocysteine + H2O <=> Adenosine + L-Homocysteine (R00192, EC 3.13.2.1). Catalysed by adenosylhomocysteinase: FND50_14155.
4) L-Serine + L-Homocysteine => L-Cystathionine. L-Serine + L-Homocysteine <=> L-Cystathionine + H2O (R01290, EC 4.2.1.22). Catalysed by cystathionine beta-synthase: FND50_11535.

Further reactions
- S-Adenosylmethioninamine => 5'-Methylthioadenosine. S-Adenosylmethioninamine + Putrescine <=> 5'-Methylthioadenosine + Spermidine (R01920, EC 2.5.1.16). Catalysed by spermidine synthase: FND50_29760.
- 5'-Methylthioadenosine => 5-Methylthio-D-ribose. 5'-Methylthioadenosine + H2O <=> Adenine + 5-Methylthio-D-ribose (R01401, EC 3.2.2.9). Catalysed by adenosylhomocysteine nucleosidase: FND50_14710.
- 5'-Methylthioadenosine => S-Methyl-5-thio-D-ribose 1-phosphate. 5'-Methylthioadenosine + Orthophosphate <=> Adenine + S-Methyl-5-thio-D-ribose 1-phosphate (R01402, EC 2.4.2.28). Catalysed by 5'-methylthioadenosine phosphorylase: FND50_03530, FND50_31240; purine-nucleoside/S-methyl-5'-thioadenosine phosphorylase / adenosine deaminase: pgeF (FND50_23395).
- S-Adenosyl-L-homocysteine => S-Ribosyl-L-homocysteine. S-Adenosyl-L-homocysteine + H2O <=> S-Ribosyl-L-homocysteine + Adenine (R00194, EC 3.2.2.9). Catalysed by adenosylhomocysteine nucleosidase: FND50_14710.
- L-Cystathionine <=> L-Cysteine. L-Cystathionine + H2O <=> L-Cysteine + Ammonia + 2-Oxobutanoate (R01001, EC 4.4.1.1). Catalysed by cystathionine gamma-lyase: FND50_15065.
- Methanethiol => L-Methionine. O-Acetyl-L-homoserine + Methanethiol <=> L-Methionine + Acetate (R00651, EC 2.5.1.49). Catalysed by O-acetylhomoserine (thiol)-lyase: FND50_08090, FND50_13715.
- L-Homoserine => O-Acetyl-L-homoserine. Acetyl-CoA + L-Homoserine <=> CoA + O-Acetyl-L-homoserine (R01776, EC 2.3.1.31). Catalysed by homoserine O-acetyltransferase/O-succinyltransferase: FND50_13710.
- O-Acetyl-L-homoserine => L-Homocysteine. O-Acetyl-L-homoserine + Hydrogen sulfide <=> L-Homocysteine + Acetate (R01287, EC 2.5.1.49). Catalysed by O-acetylhomoserine (thiol)-lyase: FND50_08090, FND50_13715.
- O-Acetyl-L-homoserine => L-Homocysteine. O-Acetyl-L-homoserine + Thiosulfate + Thioredoxin + H+ <=> L-Homocysteine + Sulfite + Thioredoxin disulfide + Acetate (R02026). Catalysed by cystathionine gamma-synthase: FND50_11545; O-acetylhomoserine (thiol)-lyase: FND50_08090, FND50_13715.
- O-Acetyl-L-homoserine => L-Cystathionine. O-Acetyl-L-homoserine + L-Cysteine <=> L-Cystathionine + Acetate (R03217, EC 2.5.1.48). Catalysed by cystathionine gamma-synthase: FND50_11545.
- O-Succinyl-L-homoserine => 2-Oxobutanoate. O-Succinyl-L-homoserine + H2O <=> 2-Oxobutanoate + Succinate + Ammonia (R00999, EC 2.5.1.48). Catalysed by cystathionine gamma-synthase: FND50_11545.
- 2-Oxobutanoate <=> (S)-2-Aminobutanoate. (S)-2-Aminobutanoate + 2-Oxoglutarate <=> 2-Oxobutanoate + L-Glutamate (R10991, EC 2.6.1.42). Catalysed by branched-chain amino acid aminotransferase: FND50_04460, FND50_23710, FND50_32475.
- (S)-2-Aminobutanoate => gamma-L-Glutamyl-L-2-aminobutyrate. ATP + L-Glutamate + (S)-2-Aminobutanoate <=> ADP + Orthophosphate + gamma-L-Glutamyl-L-2-aminobutyrate (R10993, EC 6.3.2.2). Catalysed by glutamate---cysteine ligase: egtA (FND50_10870).
- O-Succinyl-L-homoserine => L-Homocysteine. O-Succinyl-L-homoserine + Hydrogen sulfide <=> L-Homocysteine + Succinate (R01288, EC 2.5.1.48, 2.5.1.-). Catalysed by cystathionine gamma-synthase: FND50_11545; O-succinylhomoserine sulfhydrylase: FND50_29370.
- L-Cysteine <=> Pyruvate. L-Cysteine + H2O <=> Hydrogen sulfide + Pyruvate + Ammonia (R00782, EC 4.4.1.1, 4.4.1.13, 4.4.1.28). Catalysed by cystathionine gamma-lyase: FND50_15065; cysteine-S-conjugate beta-lyase: FND50_19100; L-cysteine desulfidase: FND50_28360.
- Mercaptopyruvate => Pyruvate. Mercaptopyruvate + Thioredoxin <=> Hydrogen sulfide + Pyruvate + Thioredoxin disulfide (R03105, EC 2.8.1.2). Catalysed by thiosulfate/3-mercaptopyruvate sulfurtransferase: FND50_07065, FND50_09365, FND50_13975.
- L-Cystine => Thiocysteine. L-Cystine + H2O <=> Pyruvate + Ammonia + Thiocysteine (R02408, EC 4.4.1.1, 4.4.1.13). Catalysed by cystathionine gamma-lyase: FND50_15065; cysteine-S-conjugate beta-lyase: FND50_19100.
- L-Serine => Dehydroalanine. L-Serine <=> Dehydroalanine + H2O (R00590, EC 4.3.1.17). Catalysed by L-serine dehydratase: FND50_01965, FND50_27295, FND50_32170.
- O-Phospho-L-serine <=> 3-Phosphonooxypyruvate. O-Phospho-L-serine + 2-Oxoglutarate <=> 3-Phosphonooxypyruvate + L-Glutamate (R04173, EC 2.6.1.52). Catalysed by phosphoserine aminotransferase: FND50_07725.
- 3-Phosphonooxypyruvate <=> 3-Phospho-D-glycerate. 3-Phospho-D-glycerate + NAD+ <=> 3-Phosphonooxypyruvate + NADH + H+ (R01513, EC 1.1.1.95). Catalysed by D-3-phosphoglycerate dehydrogenase / 2-oxoglutarate reductase: FND50_14985.
- (2R)-3-Sulfolactate <=> 3-Sulfopyruvate. (2R)-3-Sulfolactate + NAD+ <=> 3-Sulfopyruvate + NADH + H+ (R07136, EC 1.1.1.37). Catalysed by malate dehydrogenase: FND50_13750.

This pathway is Cysteine and methionine metabolism - Rhodococcus sp. WB9.
KEGG pathway rhwb00270
Class: Metabolism > Amino acid metabolism

Modules complete in this genome
- Methionine degradation (M00035)
- Cysteine biosynthesis, homocysteine + serine => cysteine (M00338)
- Methionine biosynthesis, aspartate => homoserine => methionine (M00017)
